One subsystem of LPL_RA10 (Devlin-Moyer/macaw), a genome-scale metabolic model of Lactiplantibacillus plantarum WCFS1: 4 reactions and 5 genes.

reaction | equation | compartment | EC | gene rule | PMID
GDP kinase | ATP + GDP -> ADP + GTP | system | 2.7.4.6 | lp_0242 | -
inosine-5'-monophosphate dehydrogenase;IMP dehydrogenase | IMP + NAD+ + H2O <-> NADH + H+ + XMP | system | 1.1.1.205 | lp_3194 or lp_3271 | -
GMP synthase;xanthosine-5'-phosphate:L-glutamine amido-ligase (AMP-forming) | ATP + L-glutamine + H2O + XMP -> AMP + L-glutamate + GMP + diphosphate + 2 H+ | system | 6.3.5.2 | lp_0914 | -
GMP kinase;guanylate kinase | ATP + GMP -> ADP + GDP | system | 2.7.4.8 | lp_1612 | -

Subsystem: guanosine ribonucleotides de novo biosynthesis